De Novo Triacylglycerol Biosynthesis TG(20:1(11Z)/22:2(13Z,16Z)/22:4(7Z,10Z,13Z,16Z)) (SMP0076444, PW077460)

Organism: Bos taurus
Category: Metabolite Pathway / Metabolic
Propagated by homology from SMP0022858

Description:
A triglyceride (TG, triacylglycerol, TAG, or triacylglyceride) is an ester derived from glycerol and three fatty acids. Triglycerides are the main constituents of body fat in humans and other animals, as well as vegetable fat. They are also present in the blood to enable the bidirectional transference of adipose fat and blood glucose from the liver, and are a major component of human skin oils (Wikipedia). De novo biosynthesis of triglycerides is also known as the phosphatidic acid pathway, and it is mainly associated with the liver and adipose tissue. All membrane-localized enzymes are coloured dark green in the image. First, dihydroxyacetone phosphate (or glycerone phosphate) from glycolysis is used by the cytosolic enzyme glycerol-3-phosphate dehydrogenase [NAD(+)] to synthesize sn-glycerol 3-phosphate. Second, the mitochondrial outer membrane enzyme glycerol-3-phosphate acyltransferase esterifies an acyl-group to the sn-1 position of sn-glycerol 3-phosphate to form 1-acyl-sn-glycerol 3-phosphate (lysophosphatidic acid or LPA). The next three steps are localized to the endoplasmic reticulum membrane. The enzyme 1-acyl-sn-glycerol-3-phosphate acyltransferase converts LPA into phosphatidic acid (1,2-diacyl-sn-glycerol 3-phosphate) by esterifying an acyl-group to the sn-2 position of the glycerol backbone. Next, magnesium-dependent phosphatidate phosphatase catalyzes the conversion of phosphatidic acid into diacylglycerol. Last, the enzyme diacylglycerol O-acyltransferase synthesizes triacylglycerol from diacylglycerol and a fatty acyl-CoA.

Steps:
1. NADH + Dihydroxyacetone phosphate + Hydrogen Ion => NAD + Glycerol 3-phosphate; catalyst: Glycerol-3-phosphate dehydrogenase [NAD(+)], cytoplasmic (GPD1)
2. Gondoyl-CoA + Glycerol 3-phosphate => Coenzyme A + LPA(20:1(11Z)/0:0); catalyst: Dihydroxyacetone phosphate acyltransferase (GNPAT)
3. Transport: LPA(20:1(11Z)/0:0) [Mitochondrial Outer Membrane] => LPA(20:1(11Z)/0:0) [Endoplasmic Reticulum Membrane]
4. LPA(20:1(11Z)/0:0) + Docosadienoyl-CoA => Coenzyme A + PA(20:1(11Z)/22:2(13Z,16Z)); catalyst: 1-acyl-sn-glycerol-3-phosphate acyltransferase alpha (AGPAT1)
5. PA(20:1(11Z)/22:2(13Z,16Z)) + Water => DG(20:1(11Z)/22:2(13Z,16Z)/0:0) + Phosphate; catalyst: Lipin 1 (LPIN1)
6. DG(20:1(11Z)/22:2(13Z,16Z)/0:0) + Adrenoyl-CoA => Coenzyme A + TG(20:1(11Z)/22:2(13Z,16Z)/22:4(7Z,10Z,13Z,16Z)); catalyst: Diacylglycerol O-acyltransferase 1 (DGAT1)

Linked pathways:
Glycolysis via Dihydroxyacetone phosphate

Proteins:
Glycerol-3-phosphate dehydrogenase [NAD(+)], cytoplasmic (GPD1, Q5EA88); Dihydroxyacetone phosphate acyltransferase (GNPAT, A4IF87); Lipin 1 (LPIN1, E1BPE8); Diacylglycerol O-acyltransferase 1 (DGAT1, Q8MK44); 1-acyl-sn-glycerol-3-phosphate acyltransferase alpha (AGPAT1, Q95JH2)

Metabolites:
Adrenoyl-CoA; Coenzyme A; DG(20:1(11Z)/22:2(13Z,16Z)/0:0); Dihydroxyacetone phosphate; Docosadienoyl-CoA; Glycerol 3-phosphate; Gondoyl-CoA; Hydrogen Ion; LPA(20:1(11Z)/0:0); NAD; NADH; PA(20:1(11Z)/22:2(13Z,16Z)); Phosphate; TG(20:1(11Z)/22:2(13Z,16Z)/22:4(7Z,10Z,13Z,16Z)); Water

References:
PMID 8944226, PMID 16305752, PMID 11860120, PMID 19393038, PMID 11827942, PMID 12077321